SRR9220281.asm1 (Gibbons-Lab/2021_microbiome_course_data): Purine and Pyrimidine Biosynthesis
Organism: an organism or community that the file does not name
28 reactions and 29 genes.
The model file names no subsystems; reactions are grouped by the subsystem or pathway that their identifiers have in BiGG, VMH, KEGG or MetaCyc, so a group may be only a fragment of its pathway.

- L-Aspartate + GTP + IMP => N6-(1,2-Dicarboxyethyl)-AMP + GDP + 2 H+ + Phosphate in the cytosol. Adenylosuccinate synthase (EC 6.3.4.4), encoded by k141_50_9. Rhea 15753, 15754; KEGG R01135; MetaNetX MNXR95495.
- N6-(1,2-Dicarboxyethyl)-AMP <=> AMP + Fumarate in the cytosol. Adenylsuccinate lyase (EC 4.3.2.2), encoded by k141_74_83. Rhea 16853, 16854; KEGG R01083; MetaNetX MNXR95493.
- (S)-2-[5-Amino-1-(5-phospho-D-ribosyl)imidazole-4-carboxamido]succinate <=> 5-Amino-1-(5-Phospho-D-ribosyl)imidazole-4-carboxamide + Fumarate in the cytosol. Adenylosuccinate lyase (EC 4.3.2.2), encoded by k141_74_83. Rhea 23920, 23921; KEGG R04559; MetaNetX MNXR108966.
- 10-Formyltetrahydrofolate + 5-Amino-1-(5-Phospho-D-ribosyl)imidazole-4-carboxamide <=> 5-Formamido-1-(5-phospho-D-ribosyl)imidazole-4-carboxamide + 5,6,7,8-Tetrahydrofolate in the cytosol. Phosphoribosylaminoimidazolecarboxamide formyltransferase (EC 2.1.2.3), encoded by k141_70_3. Rhea 22192, 22193; KEGG R04560; MetaNetX MNXR95639.
- H2O + IMP <=> 5-Formamido-1-(5-phospho-D-ribosyl)imidazole-4-carboxamide in the cytosol. IMP cyclohydrolase (EC 2.1.2.3, 3.5.4.10), encoded by k141_70_3. Rhea 18445, 18446; KEGG R01127; MetaNetX MNXR100783.
- 10-Formyltetrahydrofolate + N1-(5-Phospho-D-ribosyl)glycinamide <=> N2-Formyl-N1-(5-phospho-D-ribosyl)glycinamide + H+ + 5,6,7,8-Tetrahydrofolate in the cytosol. Phosphoribosylglycinamide formyltransferase (EC 2.1.2.2), encoded by k141_6_20 or k141_6_21 or k141_72_45. Rhea 15053, 15054; KEGG R04325; MetaNetX MNXR99623.
- ATP + N2-Formyl-N1-(5-phospho-D-ribosyl)glycinamide + L-Glutamine + H2O => ADP + 2-(Formamido)-N1-(5-phospho-D-ribosyl)acetamidine + L-Glutamate + 2 H+ + Phosphate in the cytosol. Phosphoribosylformylglycinamidine synthase (EC 6.3.5.3), encoded by k141_66_13. Rhea 17129, 17130; MetaNetX MNXR138721.
- ATP + 2-(Formamido)-N1-(5-phospho-D-ribosyl)acetamidine => ADP + 5-amino-1-(5-phospho-D-ribosyl)imidazole + H+ + Phosphate in the cytosol. Phosphoribosylaminoimidazole synthase (EC 6.3.3.1), encoded by k141_6_19 or k141_6_21. Rhea 23032, 23033; MetaNetX MNXR138720.
- 5-amino-1-(5-phospho-D-ribosyl)imidazole + ATP + Bicarbonate => 5-phosphoribosyl-5-carboxyaminoimidazole + ADP + H+ + Phosphate in the cytosol. Phosphoribosylaminoimidazole carboxylase (EC 6.3.4.18), encoded by k141_6_18. Rhea 19317, 19318; MetaNetX MNXR95644.
- 5-amino-1-(5-phospho-D-ribosyl)imidazole-4-carboxylate <=> 5-phosphoribosyl-5-carboxyaminoimidazole in the cytosol. Phosphoribosylaminoimidazole carboxylase (mutase rxn) (EC 5.4.99.18), encoded by k141_6_18. Rhea 13193, 13194; KEGG R07405; MetaNetX MNXR95645.
- (S)-Dihydroorotate + Fumarate => Orotate + Succinate in the cytosol. Fumarate dependent DHORD (EC 1.3.98.1), encoded by k141_6_10. Rhea 30059, 30060; KEGG R01867; MetaNetX MNXR97425.
- Orotidine 5'-phosphate + Diphosphate <=> Orotate + 5-Phospho-alpha-D-ribose 1-diphosphate in the cytosol. Orotate phosphoribosyltransferase (EC 2.4.2.10), encoded by k141_57_52 or k141_6_13. Rhea 10380, 10381; KEGG R01870; MetaNetX MNXR102231.
- L-Glutamine + H2O + 5-Phospho-alpha-D-ribose 1-diphosphate => L-Glutamate + Diphosphate + 5-Phospho-beta-D-ribosylamine in the cytosol. Glutamine phosphoribosyldiphosphate amidotransferase (EC 2.4.2.14), encoded by k141_74_84. Rhea 14905, 14906; KEGG R01072; MetaNetX MNXR100287.
- ATP + Glycine + 5-Phospho-beta-D-ribosylamine <=> ADP + N1-(5-Phospho-D-ribosyl)glycinamide + H+ + Phosphate in the cytosol. Phosphoribosylglycinamide synthase (EC 6.3.4.13), encoded by k141_6_21. KEGG R04144; MetaNetX MNXR103139.
- ATP + Formate + N1-(5-Phospho-D-ribosyl)glycinamide => ADP + N2-Formyl-N1-(5-phospho-D-ribosyl)glycinamide + H+ + Phosphate in the cytosol. GAR transformylase-T (EC 2.1.2.-), encoded by k141_1_79 or k141_6_20. Rhea 24829, 24830; KEGG R06974; MetaNetX MNXR100042.
- L-Aspartate + Carbamoyl phosphate => N-Carbamoyl-L-aspartate + H+ + Phosphate in the cytosol. Aspartate carbamoyltransferase (EC 2.1.3.2), encoded by k141_74_39 or k141_74_40 or k141_74_98 or (k141_74_39 and k141_74_40). Rhea 20013, 20014; KEGG R01397; MetaNetX MNXR96080.
- (S)-Dihydroorotate + H2O <=> N-Carbamoyl-L-aspartate + H+ in the cytosol. Dihydroorotase (EC 3.5.2.3), encoded by k141_54_31 or k141_74_39. Rhea 24296, 24297; KEGG R01993; MetaNetX MNXR97428.
- ATP + L-Glutamine + H2O + UTP => ADP + CTP + L-Glutamate + 2 H+ + Phosphate in the cytosol. CTP synthase (glutamine) (EC 6.3.4.2), encoded by k141_17_72. Rhea 26426, 26427; KEGG R00573; MetaNetX MNXR96945.
- (S)-Dihydroorotate + Ubiquinone-8 => Orotate + Ubiquinol-8 in the cytosol. Dihydoorotic acid dehydrogenase (quinone8), encoded by k141_6_10 or k141_6_9 or (k141_6_10 and k141_6_9). Rhea 28687, 28688; MetaNetX MNXR97418.
- (S)-Dihydroorotate + Menaquinone 8 => Menaquinol 8 + Orotate in the cytosol. Dihydroorotic acid (menaquinone-8), encoded by k141_6_10 or (k141_6_10 and k141_6_9). Rhea 29199, 29200; MetaNetX MNXR97421.
- (S)-Dihydroorotate + O2 => Hydrogen peroxide + Orotate in the cytosol. Dihydoorotic acid dehydrogenase  irreversible (EC 1.3.99.11), encoded by k141_6_10 and k141_6_9. Rhea 15441, 15442; MetaNetX MNXR97426.
- H2O + IMP + NAD+ => H+ + NADH + Xanthosine 5'-phosphate in the cytosol. IMP dehydrogenase (EC 1.1.1.205), encoded by k141_35_5. Rhea 11708, 11709; KEGG R01130; MetaNetX MNXR100830.
- ATP + Ammonium + Xanthosine 5'-phosphate => AMP + GMP + 2 H+ + Diphosphate in the cytosol. GMP synthase (EC 6.3.5.2), encoded by k141_59_14. Rhea 18301, 18302; KEGG R01230; MetaNetX MNXR100383.
- DATP + GMP <=> DADP + GDP in the cytosol. Guanylate kinase  GMPdATP (EC 2.7.4.8), encoded by k141_74_32. MetaNetX MNXR100145.
- ATP + L-Glutamine + H2O + Xanthosine 5'-phosphate => AMP + L-Glutamate + GMP + 2 H+ + Diphosphate in the cytosol. GMP synthase (EC 6.3.5.2), encoded by k141_59_14. Rhea 11680, 11681; KEGG R01231; MetaNetX MNXR100384.
- H+ + Orotidine 5'-phosphate => CO2 + UMP in the cytosol. Orotidine-5'-phosphate decarboxylase (EC 4.1.1.23), encoded by k141_6_13 or k141_6_8. Rhea 11596, 11597; KEGG R00965; MetaNetX MNXR102190.
- 5-amino-1-(5-phospho-D-ribosyl)imidazole-4-carboxylate + L-Aspartate + ATP => (S)-2-[5-Amino-1-(5-phospho-D-ribosyl)imidazole-4-carboxamido]succinate + ADP + H+ + Phosphate in the cytosol. Phosphoribosylaminoimidazolesuccinocarboxamide synthase (EC 6.3.2.6), encoded by k141_75_76. Rhea 22628, 22629; KEGG R04591; MetaNetX MNXR108987.
- Alpha-D-Ribose 5-phosphate + Uracil <=> H2O + Pseudouridine 5 phosphate in the cytosol. YUMP synthetase, encoded by k141_12_9 or k141_13_3 or k141_15_104 or (k141_13_3 and k141_15_60). MetaNetX MNXR103310.